Generated by homology with MetaCyc database (JunGeng/Microbiota-D3): coenzyme A biosynthesis I (prokaryotic)
Organism: Acidaminococcus intestini
4 reactions and 3 genes.

1. phosphopantothenoylcysteine synthetase (P-PANTOCYSLIG-RXN), EC 6.3.2.5
   (R)-4'-phosphopantothenate + CTP + L-cysteine -> CMP + diphosphate + H+ + (R)-4'-phosphopantothenoyl-L-cysteine  (system)
   Genes: coaBC
   Rhea 25157; KEGG R04231

2. phosphopantothenoylcysteine decarboxylase;4'-phosphopantothenoylcysteine decarboxylase (P-PANTOCYSDECARB-RXN), EC 4.1.1.36
   H+ + (R)-4'-phosphopantothenoyl-L-cysteine -> CO2 + 4'-phosphopantetheine  (system)
   Genes: coaBC
   Rhea 16794; KEGG R03269

3. 4'-phosphopantetheine adenylyltransferase;pantetheine-phosphate adenylyltransferase;4'-phosphopantotheine adenylyltransferase (PANTEPADENYLYLTRAN-RXN), EC 2.7.7.3
   ATP + 4'-phosphopantetheine + H+ -> 3'-dephospho-CoA + diphosphate  (system)
   Genes: coaD
   Rhea 19802; KEGG R03035

4. dephospho-CoA kinase (DEPHOSPHOCOAKIN-RXN), EC 2.7.1.24
   ATP + 3'-dephospho-CoA -> ADP + CoA + H+  (system)
   Genes: coaE
   Rhea 18246; KEGG R00130